Pathway: ABC transporters - Acinetobacter baumannii MDR-ZJ06
KEGG pathway abz02010
Organism: Acinetobacter baumannii MDR-ZJ06 (Prokaryotes > Bacteria > other Gammaproteobacteria > Acinetobacter)
Derived from the reference map by orthology, which does not show that the pathway is active here.
Class: Environmental Information Processing > Membrane transport

## Interactions and regulation (reference wiring, genes placed by orthology)
- Sulfate/Thiosulfate is linked to the complex of cysA + cysW + cysT + ABZJ_02990 [cysP] (relation type not given).
- Orthophosphate is linked to the complex of ABZJ_02899 [pstB] + pstA + pstC + ABZJ_02902 [pstS] (relation type not given).
- L-Lysine/L-Arginine/L-Ornithine is linked to the complex of ABZJ_02693 [argT] + hisQ + hisM + ABZJ_02690 [hisP] (relation type not given).
- L-Histidine is linked to the complex of ABZJ_02690 [hisP] + hisQ + hisM (relation type not given).
- Taurine is linked to the complex of ABZJ_01643 [tauB] + tauC + tauA (relation type not given).
- Alkanesulfonate is linked to the complex of ABZJ_00049 [ssuB]/ABZJ_01924 [ssuB] + ssuC/ABZJ_02504 [ssuC]/ABZJ_01923 [ssuC] + ABZJ_00052 [ssuA] group (ABZJ_00052 [ssuA], ABZJ_00053 [ssuA], ABZJ_02503 [ssuA], ABZJ_01922 [ssuA]) (relation type not given).
- L-Glutamate/L-Aspartate is linked to the complex of ABZJ_01694 [gltL] + ABZJ_01692 [gltJ] + ABZJ_01693 [gltK] + ABZJ_01691 [gltI] (relation type not given).
- Fe3+ is linked to the complex of ABZJ_01538 [afuC] + ABZJ_01539 [afuB] + ABZJ_01537 [afuA] (relation type not given).
- Molybdate is linked to the complex of ABZJ_01958 [modC] + ABZJ_01957 [modB] + ABZJ_01956 [modA]/ABZJ_00701 [modA] (relation type not given).
- Lipoprotein is linked to the complex of lolD + ABZJ_03039 [lolC_E_F] (relation type not given).
- Lipopolysaccharide is linked to the complex of lptB + lptG + lptF (relation type not given).
- D-Methionine is linked to the complex of ABZJ_02544 [metN]/ABZJ_01684 [metN] + ABZJ_02545 [metI]/ABZJ_01683 [metI] + ABZJ_01260 [metQ] group (ABZJ_01260 [metQ], ABZJ_01685 [metQ], ABZJ_01686 [metQ], ABZJ_02543 [metQ]) (relation type not given).
- Phospholipid is linked to the complex of ABZJ_03485 [mlaF] + mlaE + ABZJ_03482 [mlaC] + ABZJ_03483 [mlaD] + ABZJ_03481 [mlaB] (relation type not given).
- Zinc cation is linked to the complex of ABZJ_00171 [znuC] + ABZJ_00170 [znuB] + ABZJ_00173 [znuA] (relation type not given).

## Genes
- ABZJ_02990: sulfate ABC transporter substrate-binding protein [K02048]
- ABZJ_03590: sulfate ABC transporter substrate-binding protein [K23163]
- cysT (ABZJ_02992): sulfate ABC transporter permease subunit CysT [K02046]
- cysW (ABZJ_02994): sulfate ABC transporter permease subunit CysW [K02047]
- cysA (ABZJ_02995): sulfate ABC transporter ATP-binding protein [K02045; EC 7.3.2.3]
- tauA (ABZJ_01642): taurine ABC transporter substrate-binding protein [K15551]
- tauC (ABZJ_01644): taurine ABC transporter permease TauC [K15552]
- ABZJ_01643: ATP-binding cassette domain-containing protein [K10831; EC 7.6.2.7]
- ABZJ_00052: sulfonate ABC transporter substrate-binding protein [K15553]
- ABZJ_00053: sulfonate ABC transporter substrate-binding protein [K15553]
- ABZJ_02503: aliphatic sulfonate ABC transporter substrate-binding protein [K15553]
- ABZJ_01922: nitrate ABC transporter substrate-binding protein [K15553]
- ssuC (ABZJ_00050): aliphatic sulfonate ABC transporter permease SsuC [K15554]
- ABZJ_02504: ABC transporter permease [K15554]
- ABZJ_01923: ABC transporter permease [K15554]
- ABZJ_00049: ATP-binding cassette domain-containing protein [K15555; EC 7.6.2.14]
- ABZJ_01924: ABC transporter ATP-binding protein [K15555; EC 7.6.2.14]
- ABZJ_01956: molybdate ABC transporter substrate-binding protein [K02020]
- ABZJ_00701: ABC transporter substrate-binding protein [K02020]
- ABZJ_01957: molybdate ABC transporter permease subunit [K02018]
- ABZJ_01958: ATP-binding cassette domain-containing protein [K02017; EC 7.3.2.5]
- ABZJ_01537: putative 2-aminoethylphosphonate ABC transporter substrate-binding protein [K02012]
- ABZJ_01539: putative 2-aminoethylphosphonate ABC transporter permease subunit [K02011]
- ABZJ_01538: ATP-binding cassette domain-containing protein [K02010; EC 7.2.2.7]
- ABZJ_03482: ABC transporter substrate-binding protein [K07323]
- ABZJ_03483: outer membrane lipid asymmetry maintenance protein MlaD [K02067]
- mlaE (ABZJ_03484): lipid asymmetry maintenance ABC transporter permease subunit MlaE [K02066]
- ABZJ_03481: STAS domain-containing protein [K07122]
- ABZJ_03485: ABC transporter ATP-binding protein [K02065]
- ABZJ_02902: phosphonate ABC transporter substrate-binding protein [K02040]
- pstC (ABZJ_02901): phosphate ABC transporter permease subunit PstC [K02037]
- pstA (ABZJ_02900): phosphate ABC transporter permease PstA [K02038]
- ABZJ_02899: phosphate ABC transporter ATP-binding protein [K02036; EC 7.3.2.1]
- ABZJ_02693: ABC transporter substrate-binding protein [K10013]
- hisM (ABZJ_02691): histidine ABC transporter permease HisM [K10015]
- hisQ (ABZJ_02692): histidine ABC transporter permease HisQ [K10016]
- ABZJ_02690: histidine/lysine/arginine/ornithine ABC transporter ATP-binding protein HisP [K10017; EC 7.4.2.1]
- ABZJ_01691: amino acid ABC transporter substrate-binding protein [K10001]
- ABZJ_01693: amino acid ABC transporter permease [K10002]
- ABZJ_01692: amino acid ABC transporter permease [K10003]
- ABZJ_01694: amino acid ABC transporter ATP-binding protein [K10004; EC 7.4.2.1]
- ABZJ_01260: NLPA lipoprotein [K02073]
- ABZJ_01685: methionine transporter [K02073]
- ABZJ_01686: methionine transporter [K02073]
- ABZJ_02543: NLPA lipoprotein [K02073]
- ABZJ_02545: ABC transporter permease [K02072]
- ABZJ_01683: ABC transporter permease [K02072]
- ABZJ_02544: methionine ABC transporter ATP-binding protein [K02071]
- ABZJ_01684: ATP-binding cassette domain-containing protein [K02071]
- ABZJ_01245: ABC transporter substrate-binding protein [K13893]
- yejB (ABZJ_01246): microcin C ABC transporter permease YejB [K13894]
- ABZJ_01247: ABC transporter permease [K13895]
- ABZJ_01248: ABC transporter ATP-binding protein [K13896]
- ABZJ_00173: zinc ABC transporter substrate-binding protein [K09815]
- ABZJ_00170: metal ABC transporter permease [K09816]
- ABZJ_00171: metal ABC transporter ATP-binding protein [K09817; EC 7.2.2.20]
- ABZJ_03039: lipoprotein-releasing ABC transporter permease subunit [K09808]
- lolD (ABZJ_03038): lipoprotein-releasing ABC transporter ATP-binding protein LolD [K09810; EC 7.6.2.-]
- lptF (ABZJ_00280): LPS export ABC transporter permease LptF [K07091]
- lptG (ABZJ_00281): LPS export ABC transporter permease LptG [K11720]
- lptB (ABZJ_01389): LPS export ABC transporter ATP-binding protein [K06861; EC 7.5.2.5]
- msbA (ABZJ_01764): lipid A export permease/ATP-binding protein MsbA [K11085; EC 7.5.2.6]
- ABZJ_01743: ABC transporter ATP-binding protein [K18893]
- ABZJ_01391: type I secretion system permease/ATPase [K12541]
- macB (ABZJ_00576): MacB family efflux pump subunit [K05685; EC 7.6.2.-]
- ABZJ_05020: ABC-F type ribosomal protection protein Msr(E) [K18231]
